AGORA2 Escherichia coli TW06591: Butanoate metabolism
Organism: Escherichia coli TW06591
8 reactions and 7 genes.

1. (S)-3-Hydroxybutanoyl-coa[c] 3-epimerase, EC 5.1.2.3
   (S)-3-hydroxybutanoyl-CoA(4-) <=> (R)-3-hydroxybutanoyl-CoA(4-)  (cytosol)
   Genes: ECTW06591_RS03820 or ECTW06591_RS11840

2. Acetyl-CoA:acetoacetyl-CoA transferase, reversible, EC 2.8.3.8
   Acetoacetyl-CoA + Acetate <=> Acetoacetate + Acetyl-CoA  (cytosol)
   Genes: ECTW06591_RS15665 and ECTW06591_RS15665

3. Acetyl-CoA:butyrate-CoA transferase, reversible, EC 2.8.3.8
   Acetate + Butanoyl-CoA <=> Acetyl-CoA + Butyrate  (cytosol)
   Genes: ECTW06591_RS15665 and ECTW06591_RS15665

4. glutaryl-CoA dehydrogenase, EC 1.3.8.6
   FAD + glutaryl-CoA(5-) + H+ => crotonoyl-CoA(4-) + CO2 + FADH2  (cytosol)

5. acyl-CoA dehydrogenase (butanoyl-CoA), EC 1.3.8.1
   crotonoyl-CoA(4-) + H+ + NADH <=> Butanoyl-CoA + NAD+  (cytosol)
   Genes: ECTW06591_RS25025

6. malate decarboxylating oxidoreductase (decarboxylating), EC 1.1.1.83
   D-Malate + NAD+ => CO2 + NADH + Pyruvate  (cytosol)
   Genes: ECTW06591_RS15135 and ECTW06591_RS15135

7. succinate-semialdehyde dehydrogenase (NAD), reversible, EC 1.2.1.16, 1.2.1.24
   H2O + NAD+ + Succinic semialdehyde <=> 2 H+ + NADH + Succinate  (cytosol)
   Genes: ECTW06591_RS16740

8. succinate-semialdehyde dehydrogenase (NADP), reversible, EC 1.2.1.16
   H2O + NADP+ + Succinic semialdehyde <=> 2 H+ + NADPH + Succinate  (cytosol)
   Genes: ECTW06591_RS10145